Cardiolipin Biosynthesis CL(a-13:0/14:0/a-15:0/i-22:0) (SMP0230712)

Organism: Homo sapiens
Category: Metabolite Pathway / Metabolic

Summary:
Cardiolipin (CL) is an important component of the inner mitochondrial membrane where it constitutes about 20% of the total lipid composition. It is essential for the optimal function of numerous enzymes that are involved in mitochondrial energy metabolism (Wikipedia). Cardiolipin biosynthesis occurs mainly in the mitochondria, but there also exists an alternative synthesis route for CDP-diacylglycerol that takes place in the endoplasmic reticulum. This second route may supplement this pathway. All membrane-localized enzymes are coloured dark green in the image. First, dihydroxyacetone phosphate (or glycerone phosphate) from glycolysis is used by the cytosolic enzyme glycerol-3-phosphate dehydrogenase [NAD(+)] to synthesize sn-glycerol 3-phosphate. Second, the mitochondrial outer membrane enzyme glycerol-3-phosphate acyltransferase esterifies an acyl-group to the sn-1 position of sn-glycerol 3-phosphate to form 1-acyl-sn-glycerol 3-phosphate (lysophosphatidic acid or LPA). Third, the enzyme 1-acyl-sn-glycerol-3-phosphate acyltransferase converts LPA into phosphatidic acid (PA or 1,2-diacyl-sn-glycerol 3-phosphate) by esterifying an acyl-group to the sn-2 position of the glycerol backbone. PA is then transferred to the inner mitochondrial membrane to continue cardiolipin synthesis. Fourth, magnesium-dependent phosphatidate cytidylyltransferase catalyzes the conversion of PA into CDP-diacylglycerol. Fifth, CDP-diacylglycerol--glycerol-3-phosphate 3-phosphatidyltransferase synthesizes phosphatidylglycerophosphate (PGP). Sixth, phosphatidylglycerophosphatase and protein-tyrosine phosphatase dephosphorylates PGP to form phosphatidylglycerol (PG). Last, cardiolipin synthase catalyzes the synthesis of cardiolipin by transferring a phosphatidyl group from a second CDP-diacylglycerol to PG. It requires a divalent metal cation cofactor.

Proteins:
Glycerol-3-phosphate dehydrogenase [NAD(+)], cytoplasmic (GPD1, P21695); 1-Acyl-sn-glycerol-3-phosphate acyltransferase epsilon (AGPAT5, Q9NUQ2); Phosphatidate cytidylyltransferase 2 (CDS2, O95674); CDP-diacylglycerol--glycerol-3-phosphate 3-phosphatidyltransferase, mitochondrial (PGS1, Q32NB8); Phosphatidylglycerophosphatase and protein-tyrosine phosphatase 1 (PTPMT1, Q8WUK0); Cardiolipin synthase (CRLS1, Q9UJA2); Glycerol-3-phosphate acyltransferase

Genes in the diagram:
GPAM

Metabolites:
Anteisotridecanoyl-CoA; CDP-DG(a-15:0/i-22:0); Coenzyme A; Cytidine monophosphate; Cytidine triphosphate; Dihydroxyacetone phosphate; Glycerol 3-phosphate; Hydrogen Ion; LysoPA(a-13:0/0:0); NAD; NADH; PG(16:0/16:0); Phosphate; Pyrophosphate; Tetradecanoyl-CoA ; Water

Reactions among these elements:
1. Dihydroxyacetone phosphate + NADH => Glycerol 3-phosphate + NAD; catalyst: Glycerol-3-phosphate dehydrogenase [NAD(+)], cytoplasmic (GPD1)
2. Anteisotridecanoyl-CoA + Glycerol 3-phosphate => Coenzyme A + LysoPA(a-13:0/0:0); catalyst: Glycerol-3-phosphate acyltransferase (GPAM)

References:
PMID 16678169, PMID 21173190, PMID 22409430, PMID 16460752, PMID 24549054, PMID 7772607, PMID 14702039, PMID 17974005